AGORA2 Staphylococcus aureus M2: Vitamin B2 metabolism
Organism: Staphylococcus aureus M2
12 reactions and 11 genes.

reaction | equation | compartment | EC | gene rule | PMID
DB4PS: 3,4-Dihydroxy-2-butanone-4-phosphate synthase | D-ribulose 5-phosphate(2-) -> 3,4-dihydroxy-2-butanone 4-phosphate + Formate + H+ | cytosol | 4.1.99.12 | 1233245.3.360_6.peg | -
RBFSa: riboflavin synthase | 4-(1-D-Ribitylamino)-5-aminouracil + 3,4-dihydroxy-2-butanone 4-phosphate -> 6,7-Dimethyl-8-(1-D-ribityl)lumazine + 2 H2O + phosphate | cytosol | 2.5.1.9 | 1233245.3.359_8.peg | -
RBFSb: riboflavin synthase | 2 6,7-Dimethyl-8-(1-D-ribityl)lumazine -> 4-(1-D-Ribitylamino)-5-aminouracil + Riboflavin | cytosol | 2.5.1.9 | 1233245.3.361_10.peg | -
RBFK: Riboflavin Kinase | ATP + Riboflavin -> ADP + FMN + H+ | cytosol | 2.7.1.26 | 1233245.3.599_19_17.peg | -
FMNAT: FMN Adenylyltransferase | ATP + FMN + H+ -> FAD + Diphosphate | cytosol | 2.7.7.2 | 1233245.3.599_19_17.peg | -
DHPPDA2: diaminohydroxyphosphoribosylaminopryrimidine deaminase (25drapp) | 2,5-Diamino-6-(ribosylamino)-4-(3H)-pyrimidinone 5-phosphate + H2O + H+ -> 5-Amino-6-(5-phosphoribosylamino)uracil + Ammonium | cytosol | 3.5.4.26 | 1233245.3.362_2_5.peg | -
APRAUR: 5-amino-6-(5-phosphoribosylamino)uracil reductase | 5-Amino-6-(5-phosphoribosylamino)uracil + H+ + NADPH -> 5-Amino-6-(5-phosphoribitylamino)uracil + NADP+ | cytosol | 1.1.1.193 | 1233245.3.362_2_5.peg | -
PMDPHT: pyrimidine phosphatase | 5-Amino-6-(5-phosphoribitylamino)uracil + H2O -> 4-(1-D-Ribitylamino)-5-aminouracil + phosphate | cytosol | 3.1.3.- | 1233245.3.1405.peg | -
FERO: Ferroxidase | 4 Fe2+ + 4 H+ + O2 -> 4 Fe3+ + 2 H2O | cytosol | 1.16.3.1 | C679_RS0104735 | -
GTPCII: GTP cyclohydrolase II | GTP + 3 H2O -> 2,5-Diamino-6-hydroxy-4-(5-phosphoribosylamino)-pyrimidine + Formate + 2 H+ + Diphosphate | cytosol | 3.5.4.25 | 1233245.3.360_6.peg | -
DHPPDA: diaminohydroxyphosphoribosylaminopyrimidine deaminase | 2,5-Diamino-6-hydroxy-4-(5-phosphoribosylamino)-pyrimidine + H2O + H+ -> 5-Amino-6-(5-phosphoribosylamino)uracil + Ammonium | cytosol | 3.5.4.26 | C679_RS0102015 and C679_RS0102015 | -
GTPDPK: GTP diphosphokinase | ATP + GTP -> AMP + Guanosine 3-diphosphate 5-triphosphate + H+ | cytosol | 2.7.6.5 | C679_RS0111470 or (C679_RS0102240 or C679_RS0104505) | -

Genes: 1233245.3.362_2_5.peg, 1233245.3.360_6.peg, C679_RS0102015, C679_RS0104735, 1233245.3.599_19_17.peg, C679_RS0111470, C679_RS0102240, C679_RS0104505, 1233245.3.1405.peg, 1233245.3.359_8.peg, 1233245.3.361_10.peg